Reactions with no subsystem in an organism or community that the file does not name (part 9 of 9)
Subsystem of iWV1314 (ModelSEED/ModelSEEDDatabase), a genome-scale metabolic model of an organism or community that the file does not name. It holds 1868 reactions and 1206 genes.

reaction | equation | compartment | EC | gene rule | PMID
D-ribulokinase | ATP_C10H16N5O13P3 + D-ribulose_C5H10O5 => ADP_C10H15N5O10P2 + D-ribulose 5-phosphate_C5H11O8P | cytosol | - | AO090020000646 | -
3,4-dihydroxy-2-butanone 4-phosphate synthase | D-ribulose 5-phosphate_C5H11O8P => 2-hydroxy-3-oxobutyl phosphate_C4H9O6P + formate_CH2O2 | cytosol | - | AO090003000439 | -
D-ribulokinase | ATP_C10H16N5O13P3 + D-ribulose_C5H10O5 => ADP_C10H15N5O10P2 + D-ribulose 5-phosphate_C5H11O8P | cytosol | - | AO090206000019 | -
D-ribulokinase | ATP_C10H16N5O13P3 + L-ribulose_C5H10O5 => ADP_C10H15N5O10P2 + L-ribulose 5-phosphate_C5H11O8P | cytosol | - | AO090020000646 | -
D-ribulokinase | ATP_C10H16N5O13P3 + L-ribulose_C5H10O5 => ADP_C10H15N5O10P2 + L-ribulose 5-phosphate_C5H11O8P | cytosol | - | AO090206000019 | -
Glutamate decarboxylase | L-cysteate_C3H7NO5S => CO2_CO2 + taurine_C2H7NO3S | cytosol | - | AO090005000539 | -
Glutamate decarboxylase | L-cysteate_C3H7NO5S => CO2_CO2 + taurine_C2H7NO3S | cytosol | - | AO090003000666 | -
Glutamate decarboxylase | L-cysteate_C3H7NO5S => CO2_CO2 + taurine_C2H7NO3S | cytosol | - | AO090005000704 | -
Isocitrate lyase | isocitrate_C6H8O7 => glyoxylate_C2H2O3 + succinate_C4H6O4 | peroxisome | - | AO090009000219 | -
Malate synthase | acetyl-CoA_C23H38N7O17P3S + glyoxylate_C2H2O3 + H2O_H2O => coenzyme A_C21H36N7O16P3S + (S)-malate_C4H6O5 | peroxisome | - | AO090009000557 | -
Acetyl-coenzyme A synthetase | acetate_C2H4O2 + ATP_C10H16N5O13P3 + coenzyme A_C21H36N7O16P3S => acetyl-CoA_C23H38N7O17P3S + AMP_C10H14N5O7P + diphosphate_H4O7P2 | peroxisome | - | AO090003001112 | -
Acetyl-CoA-acetyltransferase | 2 acetyl-CoA_C23H38N7O17P3S <=> acetoacetyl-CoA_C25H40N7O18P3S + coenzyme A_C21H36N7O16P3S | peroxisome | - | AO090103000012 | -
Methylisocitrate lyase | (2S,3R)-3-hydroxybutane-1,2,3-tricarboxylate_C7H10O7 <=> pyruvate_C3H4O3 + succinate_C4H6O4 | peroxisome | - | AO090120000179 | -
Hydroxypyruvate reductase | D-glycerate_C3H6O4 + NAD(+)_C21H27N7O14P2 <=> 3-hydroxypyruvate_C3H4O4 + NADH_C21H29N7O14P2 | peroxisome | - | AO090012000231 | -
Glycolaldehyde dehydrogenase | glycoaldehyde + H2O_H2O + NAD(+)_C21H27N7O14P2 <=> glycolate_C2H4O3 + NADH_C21H29N7O14P2 | peroxisome | - | - | -
Glyoxylate reductase | glycolate_C2H4O3 + NADP(+)_C21H28N7O17P3 => glyoxylate_C2H2O3 + NADPH_C21H30N7O17P3 | peroxisome | - | AO090011000368 | -
Glyoxylate reductase | glycolate_C2H4O3 + NADP(+)_C21H28N7O17P3 => glyoxylate_C2H2O3 + NADPH_C21H30N7O17P3 | peroxisome | - | AO090003001032 | -
Glyoxylate reductase | glycolate_C2H4O3 + NADP(+)_C21H28N7O17P3 => glyoxylate_C2H2O3 + NADPH_C21H30N7O17P3 | peroxisome | - | AO090023000508 | -
Glycolate oxidase | glycolate_C2H4O3 + oxygen => glyoxylate_C2H2O3 + hydrogen peroxide_H2O2 | peroxisome | - | AO090010000085 | -
Catalase | 2 hydrogen peroxide_H2O2 => 2 H2O_H2O + oxygen | peroxisome | - | AO090003000380 | -
Methylcitrate synthase | H2O_H2O + oxaloacetate_C4H4O5 + propionyl-CoA_C24H40N7O17P3S => 2-methylcitrate_C7H10O7 + coenzyme A_C21H36N7O16P3S | peroxisome | - | AO090009000568 | -
Methylcitrate dehydratase | 2-methylcitrate_C7H10O7 <=> (Z)-but-2-ene-1,2,3-tricarboxylate_C7H8O6 + H2O_H2O | peroxisome | - | AO090010000155 | -
Methylisocitrate dehydratase | (Z)-but-2-ene-1,2,3-tricarboxylate_C7H8O6 + H2O_H2O <=> (2S,3R)-3-hydroxybutane-1,2,3-tricarboxylate_C7H10O7 | peroxisome | - | - | -
Xanthine dehydrogenase | H2O_H2O + NAD(+)_C21H27N7O14P2 + xanthine_C5H4N4O2 => NADH_C21H29N7O14P2 + urate_C5H3N4O3 | peroxisome | - | AO090003001099 | -
Urate oxidase | H2O_H2O + oxygen + urate_C5H3N4O3 => hydrogen peroxide_H2O2 + 5-hydroxyisourate_C5H4N4O4 | peroxisome | - | AO090011000588 | -
Catalase | 2 hydrogen peroxide_H2O2 => 2 H2O_H2O + oxygen | peroxisome | - | AO090011000540 | -
Xanthine dehydrogenase | H2O_H2O + oxygen + xanthine_C5H4N4O2 => hydrogen peroxide_H2O2 + urate_C5H3N4O3 | peroxisome | - | AO090003001099 | -
Catalase | 2 hydrogen peroxide_H2O2 => 2 H2O_H2O + oxygen | peroxisome | - | AO090020000389 | -
Catalase | 2 hydrogen peroxide_H2O2 => 2 H2O_H2O + oxygen | peroxisome | - | AO090113000153 | -
Glycolate oxidase | glycolate_C2H4O3 + oxygen => glyoxylate_C2H2O3 + hydrogen peroxide_H2O2 | peroxisome | - | AO090010000623 | -
Glycolate oxidase | glycolate_C2H4O3 + oxygen => glyoxylate_C2H2O3 + hydrogen peroxide_H2O2 | peroxisome | - | AO090138000044 | -
Glycolate oxidase | glycolate_C2H4O3 + oxygen => glyoxylate_C2H2O3 + hydrogen peroxide_H2O2 | peroxisome | - | AO090026000735 | -
Phytase | myo-inositol hexakisphosphate_C6H18O24P6 => myo-inositol_C6H12O6 + 6 phosphate_H3O4P | cytosol | - | AO090010000202 | -
Phytase | myo-inositol hexakisphosphate_C6H18O24P6 => myo-inositol_C6H12O6 + 6 phosphate_H3O4P | cytosol | - | AO090023000692 | -
Phytase | myo-inositol hexakisphosphate_C6H18O24P6 => myo-inositol_C6H12O6 + 6 phosphate_H3O4P | cytosol | - | AO090023000448 | -
Phytase | myo-inositol hexakisphosphate_C6H18O24P6 => myo-inositol_C6H12O6 + 6 phosphate_H3O4P | cytosol | - | AO090023000481 | -
Endoglucanase | cellulose => 1,3-beta-D-glucan | extracellular | - | AO090005001553 | -
Exo-beta-1,3-glucanase | 1,3-beta-D-glucan => alpha-D-glucose_C6H12O6 | extracellular | - | AO090023000365 | -
Spontaneous conversion | D-glucose_C6H12O6 <=> 0.33333 alpha-D-glucose_C6H12O6 + 0.66667 beta-D-glucose_C6H12O6 | extracellular | - | - | -
Glucose oxidase | oxygen + beta-D-glucose_C6H12O6 <=> D-glucono-1,5-lactone_C6H10O6 + hydrogen peroxide_H2O2 | extracellular | - | AO090103000214 | -
Gluconolactonase | D-glucono-1,5-lactone_C6H10O6 + H2O_H2O => D-gluconate_C6H12O7 | extracellular | - | AO090124000002 | -
Gluconolactonase | D-glucono-1,5-lactone_C6H10O6 + H2O_H2O => D-gluconate_C6H12O7 | extracellular | - | AO090701000487 | -
Catalase | 2 hydrogen peroxide_H2O2 => 2 H2O_H2O + oxygen | extracellular | - | AO090120000068 | -
Alpha-galactosidase | H2O_H2O + melibiose_C12H22O11 => D-galactose_C6H12O6 + alpha-D-glucose_C6H12O6 | extracellular | - | AO090003001305 | -
Alpha-galactosidase | H2O_H2O + melibiose_C12H22O11 => D-galactose_C6H12O6 + alpha-D-glucose_C6H12O6 | extracellular | - | AO090023000151 | -
Alpha-galactosidase | H2O_H2O + melibiose_C12H22O11 => D-galactose_C6H12O6 + alpha-D-glucose_C6H12O6 | extracellular | - | AO090005000217 | -
Beta-fructofuranosidase | H2O_H2O + sucrose_C12H22O11 => D-fructose_C6H12O6 + alpha-D-glucose_C6H12O6 | extracellular | - | AO090701000400 | -
Beta-fructofuranosidase | H2O_H2O + raffinose_C18H32O16 => D-fructose_C6H12O6 + melibiose_C12H22O11 | extracellular | - | AO090701000400 | -
Trehalase | H2O_H2O + alpha,alpha-trehalose_C12H22O11 => 2 D-glucose_C6H12O6 | extracellular | - | AO090120000052 | -
Alpha-glucosidase | H2O_H2O + maltose_C12H22O11 => 2 alpha-D-glucose_C6H12O6 | extracellular | - | AO090003001209 | -
Alpha-glucosidase | H2O_H2O + maltose_C12H22O11 => 2 alpha-D-glucose_C6H12O6 | extracellular | - | AO090038000471 | -
Beta-galactosidase | H2O_H2O + lactose_C12H22O11 => D-galactose_C6H12O6 + alpha-D-glucose_C6H12O6 | extracellular | - | AO090012000445 | -
Beta-galactosidase | H2O_H2O + lactose_C12H22O11 => D-galactose_C6H12O6 + alpha-D-glucose_C6H12O6 | extracellular | - | AO090701000770 | -
Beta-galactosidase | H2O_H2O + lactose_C12H22O11 => D-galactose_C6H12O6 + alpha-D-glucose_C6H12O6 | extracellular | - | AO090012000745 | -
Beta-galactosidase | H2O_H2O + lactose_C12H22O11 => D-galactose_C6H12O6 + alpha-D-glucose_C6H12O6 | extracellular | - | AO090003000042 | -
Beta-galactosidase | H2O_H2O + lactose_C12H22O11 => D-galactose_C6H12O6 + alpha-D-glucose_C6H12O6 | extracellular | - | AO090120000158 | -
Cellulose 1,4-beta-cellobiosidase | 6 cellulose + 6 H2O_H2O => cellobiose_C12H22O11 + cellotriose_C18H32O16 + D-glucose_C6H12O6 | extracellular | - | AO090012000941 | -
Endoglucanase | cellobiose_C12H22O11 => 2 1,3-beta-D-glucan | extracellular | - | AO090005001553 | -
Exo-beta-1,3-glucanase | 1,3-beta-D-glucan => alpha-D-glucose_C6H12O6 | extracellular | - | AO090020000144 | -
Exo-beta-1,3-glucanase | 1,3-beta-D-glucan => alpha-D-glucose_C6H12O6 | extracellular | - | AO090001000604 | -
Exo-beta-1,3-glucanase | 1,3-beta-D-glucan => alpha-D-glucose_C6H12O6 | extracellular | - | AO090011000362 | -
Endoglucanase | cellobiose_C12H22O11 => 2 1,3-beta-D-glucan | extracellular | - | AO090011000715 | -
Endoglucanase | cellobiose_C12H22O11 => 2 1,3-beta-D-glucan | extracellular | - | AO090001000221 | -
Endoglucanase | cellobiose_C12H22O11 => 2 1,3-beta-D-glucan | extracellular | - | AO090003000905 | -
Endoglucanase | cellobiose_C12H22O11 => 2 1,3-beta-D-glucan | extracellular | - | AO090026000102 | -
Beta-glucosidase | cellobiose_C12H22O11 => 2 beta-D-glucose_C6H12O6 | extracellular | - | AO090011000140 | -
Beta-glucosidase | cellobiose_C12H22O11 => 2 beta-D-glucose_C6H12O6 | extracellular | - | AO090012000135 | -
Beta-glucosidase | cellobiose_C12H22O11 => 2 beta-D-glucose_C6H12O6 | extracellular | - | AO090009000356 | -
Beta-glucosidase | cellobiose_C12H22O11 => 2 beta-D-glucose_C6H12O6 | extracellular | - | AO090003001511 | -
Beta-glucosidase | cellobiose_C12H22O11 => 2 beta-D-glucose_C6H12O6 | extracellular | - | AO090120000075 | -
Beta-glucosidase | cellobiose_C12H22O11 => 2 beta-D-glucose_C6H12O6 | extracellular | - | AO090701000841 | -
Cellobiose dehydrogenase | cellobiose_C12H22O11 <=> cellobiono-1,5-lactone_C12H20O11 | extracellular | - | AO090102000032 | -
Cellobiose dehydrogenase | cellobiose_C12H22O11 <=> cellobiono-1,5-lactone_C12H20O11 | extracellular | - | AO090102000058 | -
Cellulose 1,4-beta-cellobiosidase | 6 cellulose + 6 H2O_H2O => cellobiose_C12H22O11 + cellotriose_C18H32O16 + D-glucose_C6H12O6 | extracellular | - | AO090038000439 | -
Cellulose 1,4-beta-cellobiosidase | 6 cellulose + 6 H2O_H2O => cellobiose_C12H22O11 + cellotriose_C18H32O16 + D-glucose_C6H12O6 | extracellular | - | AO090001000348 | -
Cellulose 1,4-beta-cellobiosidase | 6 cellulose + 6 H2O_H2O => cellobiose_C12H22O11 + cellotriose_C18H32O16 + D-glucose_C6H12O6 | extracellular | - | AO090010000314 | -
Exo-polygalacturonase | H2O_H2O + pectate => D-galacturonate_C6H10O7 | extracellular | - | AO090102000139 | -
Beta-N-acetylglucosaminidase | chitobiose_C12H24N2O9 + H2O_H2O => 2 N-acetyl-D-glucosamine_C8H15NO6 | extracellular | - | AO090005000639 | -
Chitinase | 2 chitin + H2O_H2O => chitobiose_C12H24N2O9 | extracellular | - | AO090003000680 | -
Chitinase | 2 chitin + H2O_H2O => chitobiose_C12H24N2O9 | extracellular | - | AO090012000041 | -
Chitinase | 2 chitin + H2O_H2O => chitobiose_C12H24N2O9 | extracellular | - | AO090103000180 | -
Chitinase | chitin + H2O_H2O => N-acetyl-D-glucosamine_C8H15NO6 | extracellular | - | AO090003000680 | -
Chitinase | chitin + H2O_H2O => N-acetyl-D-glucosamine_C8H15NO6 | extracellular | - | AO090012000041 | -
Chitinase | chitin + H2O_H2O => N-acetyl-D-glucosamine_C8H15NO6 | extracellular | - | AO090103000180 | -
Chitin deacetylase | chitin + H2O_H2O => acetate_C2H4O2 + chitosan | extracellular | - | AO090023000239 | -
Chitosanase | chitosan => D-glucosamine_C6H13NO5 | extracellular | - | AO090113000063 | -
Catalase | 2 hydrogen peroxide_H2O2 => 2 H2O_H2O + oxygen | extracellular | - | AO090701000158 | -
Endoglucanase | cellulose => 1,3-beta-D-glucan | extracellular | - | AO090011000715 | -
Endoglucanase | cellulose => 1,3-beta-D-glucan | extracellular | - | AO090001000221 | -
Endoglucanase | cellulose => 1,3-beta-D-glucan | extracellular | - | AO090003000905 | -
Endoglucanase | cellulose => 1,3-beta-D-glucan | extracellular | - | AO090026000102 | -
Beta-glucosidase | cellobiose_C12H22O11 => 2 beta-D-glucose_C6H12O6 | cytosol | - | AO090003000497 | -
Beta-glucosidase | cellobiose_C12H22O11 => 2 beta-D-glucose_C6H12O6 | cytosol | - | AO090010000034 | -
Beta-glucosidase | cellobiose_C12H22O11 => 2 beta-D-glucose_C6H12O6 | cytosol | - | AO090001000544 | -
Beta-glucosidase | cellobiose_C12H22O11 => 2 beta-D-glucose_C6H12O6 | cytosol | - | AO090009000554 | -
Beta-glucosidase | cellobiose_C12H22O11 => 2 beta-D-glucose_C6H12O6 | cytosol | - | AO090166000090 | -
Beta-glucosidase | cellobiose_C12H22O11 => 2 beta-D-glucose_C6H12O6 | cytosol | - | AO090701000244 | -
Beta-glucosidase | cellobiose_C12H22O11 => 2 beta-D-glucose_C6H12O6 | cytosol | - | AO090701000274 | -
Beta-glucosidase | cellobiose_C12H22O11 => 2 beta-D-glucose_C6H12O6 | cytosol | - | AO090113000148 | -
Beta-glucosidase | cellobiose_C12H22O11 => 2 beta-D-glucose_C6H12O6 | cytosol | - | AO090038000223 | -
Beta-glucosidase | cellobiose_C12H22O11 => 2 beta-D-glucose_C6H12O6 | cytosol | - | AO090038000425 | -
Cellobiose dehydrogenase | cellobiose_C12H22O11 <=> cellobiono-1,5-lactone_C12H20O11 | cytosol | - | AO090010000757 | -
Cellobiose dehydrogenase | cellobiose_C12H22O11 <=> cellobiono-1,5-lactone_C12H20O11 | cytosol | - | AO090026000220 | -
Cellobiose dehydrogenase | cellobiose_C12H22O11 <=> cellobiono-1,5-lactone_C12H20O11 | cytosol | - | AO090113000054 | -
Glucoamylase | glycogen => alpha-D-glucose_C6H12O6 | extracellular | - | AO090010000746 | -
Glucoamylase | glycogen => alpha-D-glucose_C6H12O6 | extracellular | - | AO090003000321 | -
Glucoamylase | starch => alpha-D-glucose_C6H12O6 | extracellular | - | AO090010000746 | -
Glucoamylase | starch => alpha-D-glucose_C6H12O6 | extracellular | - | AO090003000321 | -
Alpha-amylase | starch => alpha-D-glucose_C6H12O6 | extracellular | - | AO090003001498 | -
Alpha-amylase | starch => alpha-D-glucose_C6H12O6 | extracellular | - | AO090023000944 | -
Alpha-amylase | starch => alpha-D-glucose_C6H12O6 | extracellular | - | AO090120000196 | -
Alpha-amylase | starch => alpha-D-glucose_C6H12O6 | extracellular | - | AO090120000263 | -
Alpha-amylase | starch => alpha-D-glucose_C6H12O6 | cytosol | - | AO090005001193 | -
Alpha-amylase | starch => alpha-D-glucose_C6H12O6 | cytosol | - | AO090003001497 | -
Alpha-amylase | glycogen => alpha-D-glucose_C6H12O6 | extracellular | - | AO090003001498 | -
Alpha-amylase | glycogen => alpha-D-glucose_C6H12O6 | extracellular | - | AO090023000944 | -
Alpha-amylase | glycogen => alpha-D-glucose_C6H12O6 | extracellular | - | AO090120000196 | -
Alpha-amylase | glycogen => alpha-D-glucose_C6H12O6 | extracellular | - | AO090120000263 | -
Beta-mannosidase | mannans_C6H10O5 => D-mannose_C6H12O6 | extracellular | - | AO090010000208 | -
Endo-polygalacturonase | pectate => D-galacturonate_C6H10O7 | extracellular | - | AO090023000401 | -
Endo-polygalacturonase | pectate => D-galacturonate_C6H10O7 | extracellular | - | AO090023000161 | -
Endo-polygalacturonase | pectate => D-galacturonate_C6H10O7 | extracellular | - | AO090005000186 | -
Alpha-L-arabinofuranosidase | alpha-L-arabinan => L-arabinose_C5H10O5 | extracellular | - | AO090023000001 | -
Alpha-L-arabinofuranosidase | alpha-L-arabinan => L-arabinose_C5H10O5 | extracellular | - | AO090124000023 | -
Alpha-L-arabinofuranosidase | alpha-L-arabinan => L-arabinose_C5H10O5 | extracellular | - | AO090012000298 | -
Alpha-L-arabinofuranosidase | alpha-L-arabinan => L-arabinose_C5H10O5 | extracellular | - | AO090020000712 | -
Endo-1,5-alpha-L-arabinanase | alpha-L-arabinan => L-arabinose_C5H10O5 | extracellular | - | AO090005000476 | -
Endo-1,5-alpha-L-arabinanase | alpha-L-arabinan => L-arabinose_C5H10O5 | extracellular | - | AO090138000055 | -
Endo-1,5-alpha-L-arabinanase | alpha-L-arabinan => L-arabinose_C5H10O5 | extracellular | - | AO090701000481 | -
Beta-xylosidase | xylans => D-xylose_C5H10O5 | extracellular | - | AO090005000986 | -
Beta-xylosidase | xylans => D-xylose_C5H10O5 | extracellular | - | AO090103000120 | -
Beta-xylosidase | xylans => D-xylose_C5H10O5 | cytosol | - | AO090005000337 | -
Beta-xylosidase | xylans => D-xylose_C5H10O5 | cytosol | - | AO090005000698 | -
Endo-1,4-beta-xylanase | xylans => D-xylose_C5H10O5 | extracellular | - | AO090103000326 | -
Endo-1,4-beta-xylanase | xylans => D-xylose_C5H10O5 | extracellular | - | AO090701000887 | -
Endo-1,4-beta-xylanase | xylans => D-xylose_C5H10O5 | extracellular | - | AO090001000111 | -
Endo-1,4-beta-xylanase | xylans => D-xylose_C5H10O5 | extracellular | - | AO090120000026 | -
Endo-1,4-beta-xylanase | xylans => D-xylose_C5H10O5 | extracellular | - | AO090103000423 | -
Endo-1,4-beta-xylanase | xylans => D-xylose_C5H10O5 | extracellular | - | AO090001000208 | -
Allantoicase | allantoate_C4H8N4O4 <=> (-)-ureidoglycolate_C3H6N2O4 + urea_CH4N2O | peroxisome | - | AO090005001321 | -
Ureidoglycolate hydrolase | (-)-ureidoglycolate_C3H6N2O4 => glyoxylate_C2H2O3 + urea_CH4N2O | peroxisome | - | AO090005000694 | -
Nitrilase | nitrile_CNR => monocarboxylic acid anion_CO2R + NH3_H3N | cytosol | - | AO090020000571 | -
Nitrilase | nitrile_CNR => monocarboxylic acid anion_CO2R + NH3_H3N | cytosol | - | AO090003000470 | -
Nitrilase | nitrile_CNR => monocarboxylic acid anion_CO2R + NH3_H3N | cytosol | - | AO090020000385 | -
2-nitropropane dioxygenase | 2 2-nitropropane_C3H7NO2 + oxygen => 2 acetone_C3H6O + 2 nitrite_HNO2 | cytosol | - | AO090010000658 | -
2-nitropropane dioxygenase | 2 2-nitropropane_C3H7NO2 + oxygen => 2 acetone_C3H6O + 2 nitrite_HNO2 | cytosol | - | AO090011000650 | -
2-nitropropane dioxygenase | 2 2-nitropropane_C3H7NO2 + oxygen => 2 acetone_C3H6O + 2 nitrite_HNO2 | cytosol | - | AO090023000783 | -
2-nitropropane dioxygenase | 2 2-nitropropane_C3H7NO2 + oxygen => 2 acetone_C3H6O + 2 nitrite_HNO2 | cytosol | - | AO090103000286 | -
2-nitropropane dioxygenase | 2 2-nitropropane_C3H7NO2 + oxygen => 2 acetone_C3H6O + 2 nitrite_HNO2 | cytosol | - | AO090701000520 | -
2-nitropropane dioxygenase | 2 2-nitropropane_C3H7NO2 + oxygen => 2 acetone_C3H6O + 2 nitrite_HNO2 | cytosol | - | AO090038000173 | -
Cysteine synthase | O-acetyl-L-serine_C5H9NO4 + H2S_H2S => acetate_C2H4O2 + L-cysteine_C3H7NO2S | mitochondria | - | AO090005000626 | -
Cysteine desulfurase | L-cysteine_C3H7NO2S + cysteine-[enzyme] => L-alanine_C3H7NO2 + S-sulfanylcysteine-[enzyme] | mitochondria | - | AO090020000619 | -
Cysteine synthase | O-acetyl-L-serine_C5H9NO4 + H2S_H2S => acetate_C2H4O2 + L-cysteine_C3H7NO2S | mitochondria | - | AO090102000276 | -
Threonine dehydratase | L-threonine_C4H9NO3 => NH3_H3N + 2-oxobutanoate_C4H6O3 | mitochondria | - | AO090023000756 | -
3-isopropylmalate dehydratase | 3-isopropylmalate_C7H12O5 <=> 2-isopropylmalate_C7H12O5 | cytosol | - | AO090026000524 | -
3-isopropylmalate dehydratase | 2-isopropylmaleate_C7H10O4 <=> 2-isopropylmalate_C7H12O5 | cytosol | - | AO090026000524 | -
Methylcitrate dehydratase | homocitrate_C7H10O7 <=> but-1-ene-1,2,4-tricarboxylate_C7H8O6 | mitochondria | - | AO090701000175 | -
Homoaconitase | but-1-ene-1,2,4-tricarboxylate_C7H8O6 <=> homoisocitrate_C7H10O7 | mitochondria | - | AO090701000041 | -
Cysteine synthase | O-acetyl-L-serine_C5H9NO4 + H2S_H2S => acetate_C2H4O2 + L-cysteine_C3H7NO2S | mitochondria | - | AO090005000626 | -
Cysteine synthase | O-acetyl-L-serine_C5H9NO4 + H2S_H2S => acetate_C2H4O2 + L-cysteine_C3H7NO2S | mitochondria | - | AO090102000276 | -
Kynureninase | 3-hydroxykynurenine_C10H12N2O4 => L-alanine_C3H7NO2 + 3-hydroxyanthranilate_C7H7NO3 | cytosol | - | AO090003001247 | -
3-Hydroxyanthranilate 3,4-dioxygenase | 3-hydroxyanthranilate_C7H7NO3 + oxygen => 2-amino-3-carboxymuconate semialdehyde_C7H7NO5 | cytosol | - | AO090023000314 | -
2-amino-3-carboxymuconate-6-semialdehyde decarboxylase | 2-amino-3-carboxymuconate semialdehyde_C7H7NO5 => 2-aminomuconic 6-semialdehyde_C6H7NO3 + CO2_CO2 | cytosol | - | AO090120000370 | -
2-amino-3-carboxymuconate-6-semialdehyde decarboxylase | 2-amino-3-carboxymuconate semialdehyde_C7H7NO5 => 2-aminomuconic 6-semialdehyde_C6H7NO3 + CO2_CO2 | cytosol | - | AO090005000682 | -
2-amino-3-carboxymuconate-6-semialdehyde decarboxylase | 2-amino-3-carboxymuconate semialdehyde_C7H7NO5 => 2-aminomuconic 6-semialdehyde_C6H7NO3 + CO2_CO2 | cytosol | - | AO090102000067 | -
Spontaneous conversion | 2-amino-3-carboxymuconate semialdehyde_C7H7NO5 => H2O_H2O + quinolinate_C7H5NO4 | cytosol | - | - | -
Kynureninase | 3-hydroxykynurenine_C10H12N2O4 => L-alanine_C3H7NO2 + 3-hydroxyanthranilate_C7H7NO3 | cytosol | - | AO090011000602 | -
Acetamidase | 2-phenylacetamide_C8H9NO => NH3_H3N + phenylacetate_C8H8O2 | cytosol | - | AO090038000171 | -
Acetamidase | 2-phenylacetamide_C8H9NO => NH3_H3N + phenylacetate_C8H8O2 | cytosol | - | AO090003000129 | -
Acetamidase | 2-phenylacetamide_C8H9NO => NH3_H3N + phenylacetate_C8H8O2 | cytosol | - | AO090701000035 | -
Acetamidase | 2-phenylacetamide_C8H9NO => NH3_H3N + phenylacetate_C8H8O2 | cytosol | - | AO090038000537 | -
Acetamidase | indole-3-acetamide_C10H10N2O => indole-3-acetate_C10H9NO2 + NH3_H3N | cytosol | - | AO090038000171 | -
Acetamidase | indole-3-acetamide_C10H10N2O => indole-3-acetate_C10H9NO2 + NH3_H3N | cytosol | - | AO090003000129 | -
Acetamidase | indole-3-acetamide_C10H10N2O => indole-3-acetate_C10H9NO2 + NH3_H3N | cytosol | - | AO090701000035 | -
Acetamidase | indole-3-acetamide_C10H10N2O => indole-3-acetate_C10H9NO2 + NH3_H3N | cytosol | - | AO090038000537 | -
Nitrilase | gamma-amino-gamma-cyanobutanoate_C5H8N2O2 => L-glutamate_C5H9NO4 + NH3_H3N | cytosol | - | AO090020000571 | -
Nitrilase | gamma-amino-gamma-cyanobutanoate_C5H8N2O2 => L-glutamate_C5H9NO4 + NH3_H3N | cytosol | - | AO090003000470 | -
Nitrilase | gamma-amino-gamma-cyanobutanoate_C5H8N2O2 => L-glutamate_C5H9NO4 + NH3_H3N | cytosol | - | AO090020000385 | -
Nitrilase | alpha-aminopropiononitrile_C3H6N2 => L-alanine_C3H7NO2 + NH3_H3N | cytosol | - | AO090020000571 | -
Nitrilase | alpha-aminopropiononitrile_C3H6N2 => L-alanine_C3H7NO2 + NH3_H3N | cytosol | - | AO090003000470 | -
Nitrilase | alpha-aminopropiononitrile_C3H6N2 => L-alanine_C3H7NO2 + NH3_H3N | cytosol | - | AO090020000385 | -
35-cyclic nucleotide phosphodiesterase | 3',5'-cyclic dAMP_C10H12N5O5P => dAMP_C10H14N5O6P | cytosol | - | AO090003000819 | -
5-nucleotidase | dAMP_C10H14N5O6P => deoxyadenosine_C10H13N5O3 + phosphate_H3O4P | cytosol | - | AO090103000444 | -
35-cyclic nucleotide phosphodiesterase | 3',5'-cyclic dAMP_C10H12N5O5P => dAMP_C10H14N5O6P | cytosol | - | AO090003000820 | -
35-cyclic nucleotide phosphodiesterase | 3',5'-cyclic dAMP_C10H12N5O5P => dAMP_C10H14N5O6P | cytosol | - | AO090005001243 | -
35-cyclic nucleotide phosphodiesterase | 3',5'-cyclic IMP_C10H11N4O7P => IMP_C10H13N4O8P | cytosol | - | AO090003000819 | -
35-cyclic nucleotide phosphodiesterase | 3',5'-cyclic IMP_C10H11N4O7P => IMP_C10H13N4O8P | cytosol | - | AO090003000820 | -
35-cyclic nucleotide phosphodiesterase | 3',5'-cyclic IMP_C10H11N4O7P => IMP_C10H13N4O8P | cytosol | - | AO090005001243 | -
35-cyclic nucleotide phosphodiesterase | 3',5'-cyclic GMP_C10H12N5O7P => GMP_C10H14N5O8P | cytosol | - | AO090003000819 | -
35-cyclic nucleotide phosphodiesterase | 3',5'-cyclic GMP_C10H12N5O7P => GMP_C10H14N5O8P | cytosol | - | AO090003000820 | -
35-cyclic nucleotide phosphodiesterase | 3',5'-cyclic GMP_C10H12N5O7P => GMP_C10H14N5O8P | cytosol | - | AO090005001243 | -
35-cyclic nucleotide phosphodiesterase | 3',5'-cyclic CMP_C9H12N3O7P => CMP_C9H14N3O8P | cytosol | - | AO090003000819 | -
35-cyclic nucleotide phosphodiesterase | 3',5'-cyclic CMP_C9H12N3O7P => CMP_C9H14N3O8P | cytosol | - | AO090003000820 | -
35-cyclic nucleotide phosphodiesterase | 3',5'-cyclic CMP_C9H12N3O7P => CMP_C9H14N3O8P | cytosol | - | AO090005001243 | -
5-nucleotidase | dCMP_C9H14N3O7P => deoxycytidine_C9H13N3O4 + phosphate_H3O4P | cytosol | - | AO090103000444 | -
Cytidine deaminase | deoxycytidine_C9H13N3O4 => deoxyuridine_C9H12N2O5 + NH3_H3N | cytosol | - | AO090026000800 | -
Cytidine deaminase | deoxycytidine_C9H13N3O4 => deoxyuridine_C9H12N2O5 + NH3_H3N | cytosol | - | ZY007112 | -
Acyl-coenzyme A oxidase | stearoyl-CoA_C39H70N7O17P3S + oxygen => trans-octadec-2-enoyl-CoA_C39H68N7O17P3S + hydrogen peroxide_H2O2 | mitochondria | - | AO090005000479 | -
Diacylglycerol pyrophosphate phosphatase | diacylglycerol pyrophosphate => phosphatidate_C5H7O8PR2 + phosphate_H3O4P | cytosol | - | AO090023000308 | -
Diacylglycerol pyrophosphate phosphatase | diacylglycerol pyrophosphate => phosphatidate_C5H7O8PR2 + phosphate_H3O4P | cytosol | - | AO090023000635 | -
Phosphatidylglycerol phosphate phosphatase | phosphatidylglycerophosphate_C8H14O13P2R2 => phosphatidylglycerol_C8H13O10PR2 + phosphate_H3O4P | mitochondria | - | - | -
Ferrochelatase | protoporphyrin_C34H34N4O4 => heme b_C34H32FeN4O4 | mitochondria | - | AO090701000682 | -
Heme A farnesyltransferase | heme b_C34H32FeN4O4 => heme o_C49H58FeN4O5 | mitochondria | - | AO090023000725 | -
cytochrome oxidase assembly factor COX15 | heme o_C49H58FeN4O5 => heme a_C49H56FeN4O6 | mitochondria | - | AO090003000180 | -
Cytochrome c1 heme lyase | apocytochrome C + heme b_C34H32FeN4O4 => cytochrome c | mitochondria | - | AO090023000863 | -
Cytochrome c1 heme lyase | apocytochrome C + heme b_C34H32FeN4O4 => cytochrome c | mitochondria | - | AO090206000030 | -
2-octaprenyl-6-methoxyphenol hydroxylase | 6-methoxy-2-octaprenylphenol_C47H72O2 + oxygen => 6-methoxy-2-octaprenyl-1,4-benzoquinone_C47H70O3 | mitochondria | - | AO090009000294 | -
Ubiquinone biosynthesis methlytransferase | 6-methoxy-2-octaprenyl-1,4-benzoquinone_C47H70O3 + S-adenosyl-L-methionine_C15H22N6O5S => 3-methyl-6-methoxy-2-octaprenyl-1,4-benzoquinone_C48H72O3 + S-adenosyl-L-homocysteine_C14H20N6O5S | mitochondria | - | AO090001000559 | -
2-octaprenyl-3-methyl-6-methoxy-1,4-benzoquinone hydroxylase | 3-methyl-6-methoxy-2-octaprenyl-1,4-benzoquinone_C48H72O3 + oxygen => 3-demethylubiquinone-8 | mitochondria | - | AO090011000456 | -
3-demethylubiquinone-9 3-O-methyltransferase | 3-demethylubiquinone-8 + S-adenosyl-L-methionine_C15H22N6O5S => ubiquinone + S-adenosyl-L-homocysteine_C14H20N6O5S | mitochondria | - | - | -
Acid phosphatase | FMN_C17H21N4O9P => phosphate_H3O4P + riboflavin_C17H20N4O6 | extracellular | - | AO090011000300 | -
Acid phosphatase | FMN_C17H21N4O9P => phosphate_H3O4P + riboflavin_C17H20N4O6 | extracellular | - | AO090011000115 | -
Acid phosphatase | FMN_C17H21N4O9P => phosphate_H3O4P + riboflavin_C17H20N4O6 | extracellular | - | AO090009000416 | -
Adenosylmethionine-8-amino-7-oxononanoate transaminase | 8-amino-7-oxononanoate_C9H17NO3 + S-adenosyl-L-methionine_C15H22N6O5S => 7,8-diaminononanoate_C9H20N2O2 + S-adenosyl-4-methylthio-2-oxobutanoate_C15H19N5O6S | mitochondria | - | AO090010000518 | -
Tyrosinase | oxygen + L-tyrosine_C9H11NO3 => L-dopaquinone_C9H9NO4 + H2O_H2O | extracellular | - | AO090038000061 | -
Tyrosinase | oxygen + L-tyrosine_C9H11NO3 => L-dopaquinone_C9H9NO4 + H2O_H2O | extracellular | - | AO090001000383 | -
Tyrosinase | oxygen + L-tyrosine_C9H11NO3 => L-dopaquinone_C9H9NO4 + H2O_H2O | extracellular | - | AO090001000117 | -
Tyrosinase | oxygen + L-tyrosine_C9H11NO3 => L-dopaquinone_C9H9NO4 + H2O_H2O | extracellular | - | AO090026000145 | -
Allophanate hydrolase | urea-1-carboxylate_C2H4N2O3 => 2 CO2_CO2 + 2 NH3_H3N | cytosol | - | AO090010000596 | -
Isoleucyl-tRNA synthetase | ATP_C10H16N5O13P3 + L-isoleucine_C6H13NO2 + transfer RNA => AMP_C10H14N5O7P + L-isoleucyl-tRNA(Ile) + diphosphate_H4O7P2 | cytosol | - | AO090012000505 | -
Valyl-tRNA synthetase | ATP_C10H16N5O13P3 + transfer RNA + L-valine_C5H11NO2 => AMP_C10H14N5O7P + L-valyl-tRNA(Val) + diphosphate_H4O7P2 | cytosol | - | AO090005000667 | -
Leucyl-tRNA synthetase | ATP_C10H16N5O13P3 + L-leucine_C6H13NO2 + transfer RNA => AMP_C10H14N5O7P + L-leucyl-tRNA(Leu) + diphosphate_H4O7P2 | cytosol | - | AO090003000376 | -
Leucyl-tRNA synthetase | ATP_C10H16N5O13P3 + L-leucine_C6H13NO2 + transfer RNA => AMP_C10H14N5O7P + L-leucyl-tRNA(Leu) + diphosphate_H4O7P2 | cytosol | - | AO090701000047 | -
Methylcitrate dehydratase | homocitrate_C7H10O7 <=> but-1-ene-1,2,4-tricarboxylate_C7H8O6 | cytosol | - | AO090701000175 | -
Methylcitrate dehydratase | homocitrate_C7H10O7 <=> but-1-ene-1,2,4-tricarboxylate_C7H8O6 | cytosol | - | AO090010000161 | -
3-dehydroquinate synthase | ATP_C10H16N5O13P3 + shikimate_C7H10O5 => ADP_C10H15N5O10P2 + shikimate 3-phosphate_C7H11O8P | cytosol | - | AO090012000502 | -
Adenylate cyclase | ATP_C10H16N5O13P3 => diphosphate_H4O7P2 + 3',5'-cyclic AMP_C10H12N5O6P | cytosol | - | AO090001000512 | -
35-cyclic nucleotide phosphodiesterase | 3',5'-cyclic AMP_C10H12N5O6P => AMP_C10H14N5O7P | cytosol | - | AO090003000819 | -
35-cyclic nucleotide phosphodiesterase | 3',5'-cyclic AMP_C10H12N5O6P => AMP_C10H14N5O7P | cytosol | - | AO090003000820 | -
35-cyclic nucleotide phosphodiesterase | 3',5'-cyclic AMP_C10H12N5O6P => AMP_C10H14N5O7P | cytosol | - | AO090005001243 | -
Ribonucleoside-triphosphate reductase | ATP_C10H16N5O13P3 + thioredoxin dithiol_C6H9NO2S2R2 => dATP_C10H16N5O12P3 + thioredoxin disulfide_C6H7NO2S2R2 | cytosol | - | AO090120000352 | -
Oxidosqualene lanosterol cyclase | (S)-2,3-epoxysqualene_C30H50O => lanosterol_C30H50O | cytosol | - | AO090102000611 | -
Oxidosqualene lanosterol cyclase | (S)-2,3-epoxysqualene_C30H50O => lanosterol_C30H50O | cytosol | - | AO090020000194 | -
Oxidosqualene lanosterol cyclase | (S)-2,3-epoxysqualene_C30H50O => lanosterol_C30H50O | cytosol | - | AO090166000068 | -
Mevalonate kinase | ATP_C10H16N5O13P3 + (R)-mevalonate_C6H12O4 => ADP_C10H15N5O10P2 + (R)-5-phosphomevalonate_C6H13O7P | cytosol | - | AO090023000793 | -
Phosphomevalonate kinase | ATP_C10H16N5O13P3 + (R)-5-phosphomevalonate_C6H13O7P => ADP_C10H15N5O10P2 + (R)-5-diphosphomevalonate_C6H14O10P2 | cytosol | - | AO090010000471 | -
Diphosphomevalonate decarboxylase | ATP_C10H16N5O13P3 + (R)-5-diphosphomevalonate_C6H14O10P2 => ADP_C10H15N5O10P2 + CO2_CO2 + isopentenyl diphosphate_C5H12O7P2 + phosphate_H3O4P | cytosol | - | AO090023000862 | -
Isopentenyl-diphosphate delta-isomerase | isopentenyl diphosphate_C5H12O7P2 <=> dimethylallyl diphosphate_C5H12O7P2 | cytosol | - | AO090023000500 | -
Isopentenyl-diphosphate delta-isomerase | isopentenyl diphosphate_C5H12O7P2 <=> dimethylallyl diphosphate_C5H12O7P2 | cytosol | - | AO090023000391 | -
Farnesyl-pyrophosphate synthetase | dimethylallyl diphosphate_C5H12O7P2 + isopentenyl diphosphate_C5H12O7P2 => geranyl diphosphate_C10H20O7P2 + diphosphate_H4O7P2 | cytosol | - | AO090102000358 | -
Farnesyl-pyrophosphate synthetase | geranyl diphosphate_C10H20O7P2 + isopentenyl diphosphate_C5H12O7P2 => 2-trans,6-trans-farnesyl diphosphate_C15H28O7P2 + diphosphate_H4O7P2 | cytosol | - | AO090102000358 | -
Geranylgeranylpyrophosphate synthetase | 2-trans,6-trans-farnesyl diphosphate_C15H28O7P2 + isopentenyl diphosphate_C5H12O7P2 => geranylgeranyl diphosphate_C20H36O7P2 + diphosphate_H4O7P2 | cytosol | - | AO090001000268 | -
Geranylgeranylpyrophosphate synthetase | 2-trans,6-trans-farnesyl diphosphate_C15H28O7P2 + isopentenyl diphosphate_C5H12O7P2 => geranylgeranyl diphosphate_C20H36O7P2 + diphosphate_H4O7P2 | cytosol | - | AO090012000573 | -
Geranylgeranylpyrophosphate synthetase | 2-trans,6-trans-farnesyl diphosphate_C15H28O7P2 + isopentenyl diphosphate_C5H12O7P2 => geranylgeranyl diphosphate_C20H36O7P2 + diphosphate_H4O7P2 | cytosol | - | AO090023000070 | -
Geranylgeranylpyrophosphate synthetase | 2-trans,6-trans-farnesyl diphosphate_C15H28O7P2 + isopentenyl diphosphate_C5H12O7P2 => geranylgeranyl diphosphate_C20H36O7P2 + diphosphate_H4O7P2 | cytosol | - | AO090038000495 | -
Geranylgeranylpyrophosphate synthetase | 2-trans,6-trans-farnesyl diphosphate_C15H28O7P2 + isopentenyl diphosphate_C5H12O7P2 => geranylgeranyl diphosphate_C20H36O7P2 + diphosphate_H4O7P2 | cytosol | - | AO090113000170 | -
Geranylgeranylpyrophosphate synthetase | 2-trans,6-trans-farnesyl diphosphate_C15H28O7P2 + isopentenyl diphosphate_C5H12O7P2 => geranylgeranyl diphosphate_C20H36O7P2 + diphosphate_H4O7P2 | cytosol | - | AO090120000064 | -
Geranylgeranylpyrophosphate synthetase | 2-trans,6-trans-farnesyl diphosphate_C15H28O7P2 + isopentenyl diphosphate_C5H12O7P2 => geranylgeranyl diphosphate_C20H36O7P2 + diphosphate_H4O7P2 | cytosol | - | AO090701000221 | -
Geranylgeranylpyrophosphate synthetase | 2-trans,6-trans-farnesyl diphosphate_C15H28O7P2 + isopentenyl diphosphate_C5H12O7P2 => geranylgeranyl diphosphate_C20H36O7P2 + diphosphate_H4O7P2 | cytosol | - | AO090009000093 | -
Geranylgeranylpyrophosphate synthetase | 2-trans,6-trans-farnesyl diphosphate_C15H28O7P2 + isopentenyl diphosphate_C5H12O7P2 => geranylgeranyl diphosphate_C20H36O7P2 + diphosphate_H4O7P2 | cytosol | - | AO090012000686 | -
Di-trans,poly-cis-decaprenylcistransferase | 2-trans,6-trans-farnesyl diphosphate_C15H28O7P2 + isopentenyl diphosphate_C5H12O7P2 => diphosphate_H4O7P2 + 2-cis,6-trans,10-trans-geranylgeranyl diphosphate_C20H36O7P2 | cytosol | - | ZY088142 | -
5-formyltetrahydrofolate cyclo-ligase | ATP_C10H16N5O13P3 + 10-formyltetrahydrofolate_C20H23N7O7 => ADP_C10H15N5O10P2 + 5-methyltetrahydrofolate_C20H25N7O6 + phosphate_H3O4P | cytosol | - | AO090005000463 | -
Hydroxyethylthiazole kinase | ATP_C10H16N5O13P3 + 5-(2-hydroxyethyl)-4-methylthiazole_C6H9NOS => ADP_C10H15N5O10P2 + 4-methyl-5-(2-phosphonooxyethyl)thiazole_C6H10NO4PS | cytosol | - | AO090011000799 | -
Thiamine kinase | ATP_C10H16N5O13P3 + thiamin_C12H17N4OS => ADP_C10H15N5O10P2 + thiamin monophosphate_C12H17N4O4PS | cytosol | - | - | -
Thiamine pyrophosphokinase | ATP_C10H16N5O13P3 + thiamin_C12H17N4OS => AMP_C10H14N5O7P + thiamin diphosphate_C12H18N4O7P2S | cytosol | - | AO090012000697 | -
Thiamine pyrophosphokinase | ATP_C10H16N5O13P3 + thiamin_C12H17N4OS => AMP_C10H14N5O7P + thiamin diphosphate_C12H18N4O7P2S | cytosol | - | AO090026000733 | -
Beta-lactamase | penicillins_C9H11N2O4SR => penicillanic acid_C8H11NO3S | cytosol | - | AO090005000338 | -
Beta-lactamase | penicillins_C9H11N2O4SR => penicillanic acid_C8H11NO3S | cytosol | - | AO090010000330 | -
Beta-lactamase | penicillins_C9H11N2O4SR => penicillanic acid_C8H11NO3S | cytosol | - | AO090010000427 | -
Beta-lactamase | penicillins_C9H11N2O4SR => penicillanic acid_C8H11NO3S | cytosol | - | AO090012000033 | -
Beta-lactamase | penicillins_C9H11N2O4SR => penicillanic acid_C8H11NO3S | cytosol | - | AO090701000879 | -